One subsystem of iAbaylyiv4 (desmondlun/MOST), a genome-scale metabolic model of Acinetobacter baylyi ADP1: 5 reactions and 5 genes.
The model file names no subsystems; reactions are grouped by the subsystem or pathway that their identifiers have in BiGG, VMH, KEGG or MetaCyc, so a group may be only a fragment of its pathway.

1. arginine n-succinyltransferase
   l-arginine + succinyl-coa ⇌ n2-succinyl-l-arginine + coenzyme a  (cytosol)
   Genes: astA

2. succinylarginine dihydrolase
   n2-succinyl-l-arginine + 2 h2o → 2 nh4+ + co2 + n2-succinylornithine  (cytosol)
   Genes: astB

3. succinylornithine transaminase
   2-oxoglutarate + n2-succinylornithine ⇌ n2-succinylglutamic-semialdehyde + l-glutamate  (cytosol)
   Genes: ACIAD_RS05905

4. succinylglutamic semialdehyde dehydrogenase
   n2-succinylglutamic-semialdehyde + nad + h2o ⇌ h+ + nadh + n2-succinylglutamate  (cytosol)
   Genes: astD

5. succinylglutamate desuccinylase
   n2-succinylglutamate + h2o → l-glutamate + succinate  (cytosol)
   Genes: astE

Subsystem: L-arginine degradation II (AST pathway)